Cardiolipin Biosynthesis CL(14:0/16:0/16:0/17:0) (PW201371)

Organism: Homo sapiens
Category: Metabolic

Summary
Cardiolipin (CL) is an important component of the inner mitochondrial membrane where it constitutes about 20% of the total lipid composition. It is essential for the optimal function of numerous enzymes that are involved in mitochondrial energy metabolism (Wikipedia). Cardiolipin biosynthesis occurs mainly in the mitochondria, but there also exists an alternative synthesis route for CDP-diacylglycerol that takes place in the endoplasmic reticulum. This second route may supplement this pathway. All membrane-localized enzymes are coloured dark green in the image. First, dihydroxyacetone phosphate (or glycerone phosphate) from glycolysis is used by the cytosolic enzyme glycerol-3-phosphate dehydrogenase [NAD(+)] to synthesize sn-glycerol 3-phosphate. Second, the mitochondrial outer membrane enzyme glycerol-3-phosphate acyltransferase esterifies an acyl-group to the sn-1 position of sn-glycerol 3-phosphate to form 1-acyl-sn-glycerol 3-phosphate (lysophosphatidic acid or LPA). Third, the enzyme 1-acyl-sn-glycerol-3-phosphate acyltransferase converts LPA into phosphatidic acid (PA or 1,2-diacyl-sn-glycerol 3-phosphate) by esterifying an acyl-group to the sn-2 position of the glycerol backbone. PA is then transferred to the inner mitochondrial membrane to continue cardiolipin synthesis. Fourth, magnesium-dependent phosphatidate cytidylyltransferase catalyzes the conversion of PA into CDP-diacylglycerol. Fifth, CDP-diacylglycerol--glycerol-3-phosphate 3-phosphatidyltransferase synthesizes phosphatidylglycerophosphate (PGP). Sixth, phosphatidylglycerophosphatase and protein-tyrosine phosphatase dephosphorylates PGP to form phosphatidylglycerol (PG). Last, cardiolipin synthase catalyzes the synthesis of cardiolipin by transferring a phosphatidyl group from a second CDP-diacylglycerol to PG. It requires a divalent metal cation cofactor.

Reactions among these elements
1. Dihydroxyacetone phosphate + NADH => Glycerol 3-phosphate + NAD; catalyst: Glycerol-3-phosphate dehydrogenase [NAD(+)], cytoplasmic (GPD1)
2. CDP-DG(14:0/16:0) + Glycerol 3-phosphate => PGP(14:0/16:0) + Cytidine monophosphate; catalyst: CDP-diacylglycerol--glycerol-3-phosphate 3-phosphatidyltransferase, mitochondrial
3. Tetradecanoyl-CoA  + Glycerol 3-phosphate => Coenzyme A + LysoPA(14:0/0:0); catalyst: Glycerol-3-phosphate acyltransferase (GPAM), glycerol-3-phosphate acyltransferase

Proteins
Glycerol-3-phosphate dehydrogenase [NAD(+)], cytoplasmic (GPD1, P21695); 1-Acyl-sn-glycerol-3-phosphate acyltransferase epsilon (AGPAT5, Q9NUQ2); Phosphatidate cytidylyltransferase 2 (CDS2, O95674); CDP-diacylglycerol--glycerol-3-phosphate 3-phosphatidyltransferase, mitochondrial (PGS1, Q32NB8); Phosphatidylglycerophosphatase and protein-tyrosine phosphatase 1 (PTPMT1, Q8WUK0); Cardiolipin synthase (CRLS1, Q9UJA2); Glycerol-3-phosphate acyltransferase

Genes in the diagram
GPAM

Metabolites
CDP-DG(14:0/16:0); Coenzyme A; Cytidine monophosphate; Cytidine triphosphate; Dihydroxyacetone phosphate; Glycerol 3-phosphate; Hydrogen Ion; LysoPA(14:0/0:0); NAD; NADH; PA(14:0/16:0); PG(16:0/16:0); PGP(14:0/16:0); Phosphate; Pyrophosphate; Tetradecanoyl-CoA ; Water

References
PMID 16678169, PMID 21173190, PMID 22409430, PMID 18238778